v1 (niazchebuet/mazie_CH): Glycine, serine and threonine metabolism (part 4 of 4)
Organism: Zea mays
106 reactions and 148 genes.
The model file names no subsystems; reactions are grouped by the subsystem or pathway that their identifiers have in BiGG, VMH, KEGG or MetaCyc, so a group may be only a fragment of its pathway.

106. choline dehydrogenase (R08557[q])
   NAD + Choline ⇌ NADH + H+ + Betaine Aldehyde  ( Mesophyll plastid)
   Genes: LOC100194367 or LOC100284821 or LOC100194367 or GRMZM2G344911 or LOC100194367 or GRMZM2G445384 or LOC100194367 or LOC100284583 or LOC100194367 or GRMZM2G316789 or LOC100194367 or LOC103653744 or LOC100194367 or LOC100281855 or LOC100194367 or LOC103655008 or LOC100194367 or LOC103650303 or LOC100194367 or LOC100273624 or LOC100194367 or GRMZM2G358051 or LOC100194367 or LOC100383092 or LOC100194367 or GRMZM2G118183 or LOC100194367 or GRMZM2G416110 or LOC100194367 or LOC100273168 or LOC100194367 or LOC103504713 or LOC100194367 or GRMZM2G059361 or LOC100194367 or LOC100272980 or LOC100194367 or LOC100272980 or LOC100194367 or LOC100272665 or LOC100194367 or LOC103639250 or LOC100194367 or LOC100282854 or LOC100194367 or LOC100384630 or LOC100194367 or LOC100381485 or LOC100194367 or LOC103633384 or LOC100194367 or LOC100216664 or LOC100194367 or LOC100280106 or LOC100194367 or LOC103629782 or LOC100194367 or LOC100273876 or LOC100194367 or LOC100282128 or LOC100194367 or LOC100284029 or LOC100194367 or LOC100274506 or LOC100194367 or LOC100277072 or LOC100194367 or gl8 or LOC100194367 or LOC542459 or LOC100194367 or LOC542364 or LOC100194367 or LOC100382854 or LOC100194367 or LOC103653730 or LOC100194367 or LOC100272578 or LOC100194367 or GRMZM2G005107 or LOC100194367 or LOC100191925 or LOC100194367 or LOC100286255 or LOC100194367 or LOC103646607 or LOC100194367 or LOC103646611 or LOC100194367 or LOC100282413 or LOC100194367 or LOC103648195 or LOC100194367 or LOC103648197 or LOC100194367 or LOC100273217 or LOC100194367 or LOC100193894 or LOC100194367 or LOC100282692 or LOC100194367 or ts2 or LOC100194367 or LOC100192507 or LOC100194367 or LOC100272357 or LOC100194367 or LOC100383565 or LOC100194367 or LOC100286139 or LOC100194367 or LOC542363 or LOC100194367 or LOC103644286 or LOC100284821 or GRMZM2G344911 or LOC100284821 or GRMZM2G445384 or LOC100284821 or LOC100284583 or LOC100284821 or GRMZM2G316789 or LOC100284821 or LOC103653744 or LOC100284821 or LOC100281855 or LOC100284821 or LOC103655008 or LOC100284821 or LOC103650303 or LOC100284821 or LOC100273624 or LOC100284821 or GRMZM2G358051 or LOC100284821 or LOC100383092 or LOC100284821 or GRMZM2G118183 or LOC100284821 or GRMZM2G416110 or LOC100284821 or LOC100273168 or LOC100284821 or LOC103504713 or LOC100284821 or GRMZM2G059361 or LOC100284821 or LOC100272980 or LOC100284821 or LOC100272980 or LOC100284821 or LOC100272665 or LOC100284821 or LOC103639250 or LOC100284821 or LOC100282854 or LOC100284821 or LOC100384630 or LOC100284821 or LOC100381485 or LOC100284821 or LOC103633384 or LOC100284821 or LOC100216664 or LOC100284821 or LOC100280106 or LOC100284821 or LOC103629782 or LOC100284821 or LOC100273876 or LOC100284821 or LOC100282128 or LOC100284821 or LOC100284029 or LOC100284821 or LOC100274506 or LOC100284821 or LOC100277072 or LOC100284821 or gl8 or LOC100284821 or LOC542459 or LOC100284821 or LOC542364 or LOC100284821 or LOC100382854 or LOC100284821 or LOC103653730 or LOC100284821 or LOC100272578 or LOC100284821 or GRMZM2G005107 or LOC100284821 or LOC100191925 or LOC100284821 or LOC100286255 or LOC100284821 or LOC103646607 or LOC100284821 or LOC103646611 or LOC100284821 or LOC100282413 or LOC100284821 or LOC103648195 or LOC100284821 or LOC103648197 or LOC100284821 or LOC100273217 or LOC100284821 or LOC100193894 or LOC100284821 or LOC100282692 or LOC100284821 or ts2 or LOC100284821 or LOC100192507 or LOC100284821 or LOC100272357 or LOC100284821 or LOC100383565 or LOC100284821 or LOC100286139 or LOC100284821 or LOC542363 or LOC100284821 or LOC103644286 or GRMZM2G344911 or GRMZM2G445384 or GRMZM2G344911 or LOC100284583 or GRMZM2G344911 or GRMZM2G316789 or GRMZM2G344911 or LOC103653744 or GRMZM2G344911 or LOC100281855 or GRMZM2G344911 or LOC103655008 or GRMZM2G344911 or LOC103650303 or GRMZM2G344911 or LOC100273624 or GRMZM2G344911 or GRMZM2G358051 or GRMZM2G344911 or LOC100383092 or GRMZM2G344911 or GRMZM2G118183 or GRMZM2G344911 or GRMZM2G416110 or GRMZM2G344911 or LOC100273168 or GRMZM2G344911 or LOC103504713 or GRMZM2G344911 or GRMZM2G059361 or GRMZM2G344911 or LOC100272980 or GRMZM2G344911 or LOC100272980 or GRMZM2G344911 or LOC100272665 or GRMZM2G344911 or LOC103639250 or GRMZM2G344911 or LOC100282854 or GRMZM2G344911 or LOC100384630 or GRMZM2G344911 or LOC100381485 or GRMZM2G344911 or LOC103633384 or GRMZM2G344911 or LOC100216664 or GRMZM2G344911 or LOC100280106 or GRMZM2G344911 or LOC103629782 or GRMZM2G344911 or LOC100273876 or GRMZM2G344911 or LOC100282128 or GRMZM2G344911 or LOC100284029 or GRMZM2G344911 or LOC100274506 or GRMZM2G344911 or LOC100277072 or GRMZM2G344911 or gl8 or GRMZM2G344911 or LOC542459 or GRMZM2G344911 or LOC542364 or GRMZM2G344911 or LOC100382854 or GRMZM2G344911 or LOC103653730 or GRMZM2G344911 or LOC100272578 or GRMZM2G344911 or GRMZM2G005107 or GRMZM2G344911 or LOC100191925 or GRMZM2G344911 or LOC100286255 or GRMZM2G344911 or LOC103646607 or GRMZM2G344911 or LOC103646611 or GRMZM2G344911 or LOC100282413 or GRMZM2G344911 or LOC103648195 or GRMZM2G344911 or LOC103648197 or GRMZM2G344911 or LOC100273217 or GRMZM2G344911 or LOC100193894 or GRMZM2G344911 or LOC100282692 or GRMZM2G344911 or ts2 or GRMZM2G344911 or LOC100192507 or GRMZM2G344911 or LOC100272357 or GRMZM2G344911 or LOC100383565 or GRMZM2G344911 or LOC100286139 or GRMZM2G344911 or LOC542363 or GRMZM2G344911 or LOC103644286 or GRMZM2G445384 or LOC100284583 or GRMZM2G445384 or GRMZM2G316789 or GRMZM2G445384 or LOC103653744 or GRMZM2G445384 or LOC100281855 or GRMZM2G445384 or LOC103655008 or GRMZM2G445384 or LOC103650303 or GRMZM2G445384 or LOC100273624 or GRMZM2G445384 or GRMZM2G358051 or GRMZM2G445384 or LOC100383092 or GRMZM2G445384 or GRMZM2G118183 or GRMZM2G445384 or GRMZM2G416110 or GRMZM2G445384 or LOC100273168 or GRMZM2G445384 or LOC103504713 or GRMZM2G445384 or GRMZM2G059361 or GRMZM2G445384 or LOC100272980 or GRMZM2G445384 or LOC100272980 or GRMZM2G445384 or LOC100272665 or GRMZM2G445384 or LOC103639250 or GRMZM2G445384 or LOC100282854 or GRMZM2G445384 or LOC100384630 or GRMZM2G445384 or LOC100381485 or GRMZM2G445384 or LOC103633384 or GRMZM2G445384 or LOC100216664 or GRMZM2G445384 or LOC100280106 or GRMZM2G445384 or LOC103629782 or GRMZM2G445384 or LOC100273876 or GRMZM2G445384 or LOC100282128 or GRMZM2G445384 or LOC100284029 or GRMZM2G445384 or LOC100274506 or GRMZM2G445384 or LOC100277072 or GRMZM2G445384 or gl8 or GRMZM2G445384 or LOC542459 or GRMZM2G445384 or LOC542364 or GRMZM2G445384 or LOC100382854 or GRMZM2G445384 or LOC103653730 or GRMZM2G445384 or LOC100272578 or GRMZM2G445384 or GRMZM2G005107 or GRMZM2G445384 or LOC100191925 or GRMZM2G445384 or LOC100286255 or GRMZM2G445384 or LOC103646607 or GRMZM2G445384 or LOC103646611 or GRMZM2G445384 or LOC100282413 or GRMZM2G445384 or LOC103648195 or GRMZM2G445384 or LOC103648197 or GRMZM2G445384 or LOC100273217 or GRMZM2G445384 or LOC100193894 or GRMZM2G445384 or LOC100282692 or GRMZM2G445384 or ts2 or GRMZM2G445384 or LOC100192507 or GRMZM2G445384 or LOC100272357 or GRMZM2G445384 or LOC100383565 or GRMZM2G445384 or LOC100286139 or GRMZM2G445384 or LOC542363 or GRMZM2G445384 or LOC103644286 or LOC100284583 or GRMZM2G316789 or LOC100284583 or LOC103653744 or LOC100284583 or LOC100281855 or LOC100284583 or LOC103655008 or LOC100284583 or LOC103650303 or LOC100284583 or LOC100273624 or LOC100284583 or GRMZM2G358051 or LOC100284583 or LOC100383092 or LOC100284583 or GRMZM2G118183 or LOC100284583 or GRMZM2G416110 or LOC100284583 or LOC100273168 or LOC100284583 or LOC103504713 or LOC100284583 or GRMZM2G059361 or LOC100284583 or LOC100272980 or LOC100284583 or LOC100272980 or LOC100284583 or LOC100272665 or LOC100284583 or LOC103639250 or LOC100284583 or LOC100282854 or LOC100284583 or LOC100384630 or LOC100284583 or LOC100381485 or LOC100284583 or LOC103633384 or LOC100284583 or LOC100216664 or LOC100284583 or LOC100280106 or LOC100284583 or LOC103629782 or LOC100284583 or LOC100273876 or LOC100284583 or LOC100282128 or LOC100284583 or LOC100284029 or LOC100284583 or LOC100274506 or LOC100284583 or LOC100277072 or LOC100284583 or gl8 or LOC100284583 or LOC542459 or LOC100284583 or LOC542364 or LOC100284583 or LOC100382854 or LOC100284583 or LOC103653730 or LOC100284583 or LOC100272578 or LOC100284583 or GRMZM2G005107 or LOC100284583 or LOC100191925 or LOC100284583 or LOC100286255 or LOC100284583 or LOC103646607 or LOC100284583 or LOC103646611 or LOC100284583 or LOC100282413 or LOC100284583 or LOC103648195 or LOC100284583 or LOC103648197 or LOC100284583 or LOC100273217 or LOC100284583 or LOC100193894 or LOC100284583 or LOC100282692 or LOC100284583 or ts2 or LOC100284583 or LOC100192507 or LOC100284583 or LOC100272357 or LOC100284583 or LOC100383565 or LOC100284583 or LOC100286139 or LOC100284583 or LOC542363 or LOC100284583 or LOC103644286 or GRMZM2G316789 or LOC103653744 or GRMZM2G316789 or LOC100281855 or GRMZM2G316789 or LOC103655008 or GRMZM2G316789 or LOC103650303 or GRMZM2G316789 or LOC100273624 or GRMZM2G316789 or GRMZM2G358051 or GRMZM2G316789 or LOC100383092 or GRMZM2G316789 or GRMZM2G118183 or GRMZM2G316789 or GRMZM2G416110 or GRMZM2G316789 or LOC100273168 or GRMZM2G316789 or LOC103504713 or GRMZM2G316789 or GRMZM2G059361 or GRMZM2G316789 or LOC100272980 or GRMZM2G316789 or LOC100272980 or GRMZM2G316789 or LOC100272665 or GRMZM2G316789 or LOC103639250 or GRMZM2G316789 or LOC100282854 or GRMZM2G316789 or LOC100384630 or GRMZM2G316789 or LOC100381485 or GRMZM2G316789 or LOC103633384 or GRMZM2G316789 or LOC100216664 or GRMZM2G316789 or LOC100280106 or GRMZM2G316789 or LOC103629782 or GRMZM2G316789 or LOC100273876 or GRMZM2G316789 or LOC100282128 or GRMZM2G316789 or LOC100284029 or GRMZM2G316789 or LOC100274506 or GRMZM2G316789 or LOC100277072 or GRMZM2G316789 or gl8 or GRMZM2G316789 or LOC542459 or GRMZM2G316789 or LOC542364 or GRMZM2G316789 or LOC100382854 or GRMZM2G316789 or LOC103653730 or GRMZM2G316789 or LOC100272578 or GRMZM2G316789 or GRMZM2G005107 or GRMZM2G316789 or LOC100191925 or GRMZM2G316789 or LOC100286255 or GRMZM2G316789 or LOC103646607 or GRMZM2G316789 or LOC103646611 or GRMZM2G316789 or LOC100282413 or GRMZM2G316789 or LOC103648195 or GRMZM2G316789 or LOC103648197 or GRMZM2G316789 or LOC100273217 or GRMZM2G316789 or LOC100193894 or GRMZM2G316789 or LOC100282692 or GRMZM2G316789 or ts2 or GRMZM2G316789 or LOC100192507 or GRMZM2G316789 or LOC100272357 or GRMZM2G316789 or LOC100383565 or GRMZM2G316789 or LOC100286139 or GRMZM2G316789 or LOC542363 or GRMZM2G316789 or LOC103644286 or LOC103653744 or LOC100281855 or LOC103653744 or LOC103655008 or LOC103653744 or LOC103650303 or LOC103653744 or LOC100273624 or LOC103653744 or GRMZM2G358051 or LOC103653744 or LOC100383092 or LOC103653744 or GRMZM2G118183 or LOC103653744 or GRMZM2G416110 or LOC103653744 or LOC100273168 or LOC103653744 or LOC103504713 or LOC103653744 or GRMZM2G059361 or LOC103653744 or LOC100272980 or LOC103653744 or LOC100272980 or LOC103653744 or LOC100272665 or LOC103653744 or LOC103639250 or LOC103653744 or LOC100282854 or LOC103653744 or LOC100384630 or LOC103653744 or LOC100381485 or LOC103653744 or LOC103633384 or LOC103653744 or LOC100216664 or LOC103653744 or LOC100280106 or LOC103653744 or LOC103629782 or LOC103653744 or LOC100273876 or LOC103653744 or LOC100282128 or LOC103653744 or LOC100284029 or LOC103653744 or LOC100274506 or LOC103653744 or LOC100277072 or LOC103653744 or gl8 or LOC103653744 or LOC542459 or LOC103653744 or LOC542364 or LOC103653744 or LOC100382854 or LOC103653744 or LOC103653730 or LOC103653744 or LOC100272578 or LOC103653744 or GRMZM2G005107 or LOC103653744 or LOC100191925 or LOC103653744 or LOC100286255 or LOC103653744 or LOC103646607 or LOC103653744 or LOC103646611 or LOC103653744 or LOC100282413 or LOC103653744 or LOC103648195 or LOC103653744 or LOC103648197 or LOC103653744 or LOC100273217 or LOC103653744 or LOC100193894 or LOC103653744 or LOC100282692 or LOC103653744 or ts2 or LOC103653744 or LOC100192507 or LOC103653744 or LOC100272357 or LOC103653744 or LOC100383565 or LOC103653744 or LOC100286139 or LOC103653744 or LOC542363 or LOC103653744 or LOC103644286 or LOC100281855 or LOC103655008 or LOC100281855 or LOC103650303 or LOC100281855 or LOC100273624 or LOC100281855 or GRMZM2G358051 or LOC100281855 or LOC100383092 or LOC100281855 or GRMZM2G118183 or LOC100281855 or GRMZM2G416110 or LOC100281855 or LOC100273168 or LOC100281855 or LOC103504713 or LOC100281855 or GRMZM2G059361 or LOC100281855 or LOC100272980 or LOC100281855 or LOC100272980 or LOC100281855 or LOC100272665 or LOC100281855 or LOC103639250 or LOC100281855 or LOC100282854 or LOC100281855 or LOC100384630 or LOC100281855 or LOC100381485 or LOC100281855 or LOC103633384 or LOC100281855 or LOC100216664 or LOC100281855 or LOC100280106 or LOC100281855 or LOC103629782 or LOC100281855 or LOC100273876 or LOC100281855 or LOC100282128 or LOC100281855 or LOC100284029 or LOC100281855 or LOC100274506 or LOC100281855 or LOC100277072 or LOC100281855 or gl8 or LOC100281855 or LOC542459 or LOC100281855 or LOC542364 or LOC100281855 or LOC100382854 or LOC100281855 or LOC103653730 or LOC100281855 or LOC100272578 or LOC100281855 or GRMZM2G005107 or LOC100281855 or LOC100191925 or LOC100281855 or LOC100286255 or LOC100281855 or LOC103646607 or LOC100281855 or LOC103646611 or LOC100281855 or LOC100282413 or LOC100281855 or LOC103648195 or LOC100281855 or LOC103648197 or LOC100281855 or LOC100273217 or LOC100281855 or LOC100193894 or LOC100281855 or LOC100282692 or LOC100281855 or ts2 or LOC100281855 or LOC100192507 or LOC100281855 or LOC100272357 or LOC100281855 or LOC100383565 or LOC100281855 or LOC100286139 or LOC100281855 or LOC542363 or LOC100281855 or LOC103644286 or LOC103655008 or LOC103650303 or LOC103655008 or LOC100273624 or LOC103655008 or GRMZM2G358051 or LOC103655008 or LOC100383092 or LOC103655008 or GRMZM2G118183 or LOC103655008 or GRMZM2G416110 or LOC103655008 or LOC100273168 or LOC103655008 or LOC103504713 or LOC103655008 or GRMZM2G059361 or LOC103655008 or LOC100272980 or LOC103655008 or LOC100272980 or LOC103655008 or LOC100272665 or LOC103655008 or LOC103639250 or LOC103655008 or LOC100282854 or LOC103655008 or LOC100384630 or LOC103655008 or LOC100381485 or LOC103655008 or LOC103633384 or LOC103655008 or LOC100216664 or LOC103655008 or LOC100280106 or LOC103655008 or LOC103629782 or LOC103655008 or LOC100273876 or LOC103655008 or LOC100282128 or LOC103655008 or LOC100284029 or LOC103655008 or LOC100274506 or LOC103655008 or LOC100277072 or LOC103655008 or gl8 or LOC103655008 or LOC542459 or LOC103655008 or LOC542364 or LOC103655008 or LOC100382854 or LOC103655008 or LOC103653730 or LOC103655008 or LOC100272578 or LOC103655008 or GRMZM2G005107 or LOC103655008 or LOC100191925 or LOC103655008 or LOC100286255 or LOC103655008 or LOC103646607 or LOC103655008 or LOC103646611 or LOC103655008 or LOC100282413 or LOC103655008 or LOC103648195 or LOC103655008 or LOC103648197 or LOC103655008 or LOC100273217 or LOC103655008 or LOC100193894 or LOC103655008 or LOC100282692 or LOC103655008 or ts2 or LOC103655008 or LOC100192507 or LOC103655008 or LOC100272357 or LOC103655008 or LOC100383565 or LOC103655008 or LOC100286139 or LOC103655008 or LOC542363 or LOC103655008 or LOC103644286 or LOC103650303 or LOC100273624 or LOC103650303 or GRMZM2G358051 or LOC103650303 or LOC100383092 or LOC103650303 or GRMZM2G118183 or LOC103650303 or GRMZM2G416110 or LOC103650303 or LOC100273168 or LOC103650303 or LOC103504713 or LOC103650303 or GRMZM2G059361 or LOC103650303 or LOC100272980 or LOC103650303 or LOC100272980 or LOC103650303 or LOC100272665 or LOC103650303 or LOC103639250 or LOC103650303 or LOC100282854 or LOC103650303 or LOC100384630 or LOC103650303 or LOC100381485 or LOC103650303 or LOC103633384 or LOC103650303 or LOC100216664 or LOC103650303 or LOC100280106 or LOC103650303 or LOC103629782 or LOC103650303 or LOC100273876 or LOC103650303 or LOC100282128 or LOC103650303 or LOC100284029 or LOC103650303 or LOC100274506 or LOC103650303 or LOC100277072 or LOC103650303 or gl8 or LOC103650303 or LOC542459 or LOC103650303 or LOC542364 or LOC103650303 or LOC100382854 or LOC103650303 or LOC103653730 or LOC103650303 or LOC100272578 or LOC103650303 or GRMZM2G005107 or LOC103650303 or LOC100191925 or LOC103650303 or LOC100286255 or LOC103650303 or LOC103646607 or LOC103650303 or LOC103646611 or LOC103650303 or LOC100282413 or LOC103650303 or LOC103648195 or LOC103650303 or LOC103648197 or LOC103650303 or LOC100273217 or LOC103650303 or LOC100193894 or LOC103650303 or LOC100282692 or LOC103650303 or ts2 or LOC103650303 or LOC100192507 or LOC103650303 or LOC100272357 or LOC103650303 or LOC100383565 or LOC103650303 or LOC100286139 or LOC103650303 or LOC542363 or LOC103650303 or LOC103644286 or LOC100273624 or GRMZM2G358051 or LOC100273624 or LOC100383092 or LOC100273624 or GRMZM2G118183 or LOC100273624 or GRMZM2G416110 or LOC100273624 or LOC100273168 or LOC100273624 or LOC103504713 or LOC100273624 or GRMZM2G059361 or LOC100273624 or LOC100272980 or LOC100273624 or LOC100272980 or LOC100273624 or LOC100272665 or LOC100273624 or LOC103639250 or LOC100273624 or LOC100282854 or LOC100273624 or LOC100384630 or LOC100273624 or LOC100381485 or LOC100273624 or LOC103633384 or LOC100273624 or LOC100216664 or LOC100273624 or LOC100280106 or LOC100273624 or LOC103629782 or LOC100273624 or LOC100273876 or LOC100273624 or LOC100282128 or LOC100273624 or LOC100284029 or LOC100273624 or LOC100274506 or LOC100273624 or LOC100277072 or LOC100273624 or gl8 or LOC100273624 or LOC542459 or LOC100273624 or LOC542364 or LOC100273624 or LOC100382854 or LOC100273624 or LOC103653730 or LOC100273624 or LOC100272578 or LOC100273624 or GRMZM2G005107 or LOC100273624 or LOC100191925 or LOC100273624 or LOC100286255 or LOC100273624 or LOC103646607 or LOC100273624 or LOC103646611 or LOC100273624 or LOC100282413 or LOC100273624 or LOC103648195 or LOC100273624 or LOC103648197 or LOC100273624 or LOC100273217 or LOC100273624 or LOC100193894 or LOC100273624 or LOC100282692 or LOC100273624 or ts2 or LOC100273624 or LOC100192507 or LOC100273624 or LOC100272357 or LOC100273624 or LOC100383565 or LOC100273624 or LOC100286139 or LOC100273624 or LOC542363 or LOC100273624 or LOC103644286 or GRMZM2G358051 or LOC100383092 or GRMZM2G358051 or GRMZM2G118183 or GRMZM2G358051 or GRMZM2G416110 or GRMZM2G358051 or LOC100273168 or GRMZM2G358051 or LOC103504713 or GRMZM2G358051 or GRMZM2G059361 or GRMZM2G358051 or LOC100272980 or GRMZM2G358051 or LOC100272980 or GRMZM2G358051 or LOC100272665 or GRMZM2G358051 or LOC103639250 or GRMZM2G358051 or LOC100282854 or GRMZM2G358051 or LOC100384630 or GRMZM2G358051 or LOC100381485 or GRMZM2G358051 or LOC103633384 or GRMZM2G358051 or LOC100216664 or GRMZM2G358051 or LOC100280106 or GRMZM2G358051 or LOC103629782 or GRMZM2G358051 or LOC100273876 or GRMZM2G358051 or LOC100282128 or GRMZM2G358051 or LOC100284029 or GRMZM2G358051 or LOC100274506 or GRMZM2G358051 or LOC100277072 or GRMZM2G358051 or gl8 or GRMZM2G358051 or LOC542459 or GRMZM2G358051 or LOC542364 or GRMZM2G358051 or LOC100382854 or GRMZM2G358051 or LOC103653730 or GRMZM2G358051 or LOC100272578 or GRMZM2G358051 or GRMZM2G005107 or GRMZM2G358051 or LOC100191925 or GRMZM2G358051 or LOC100286255 or GRMZM2G358051 or LOC103646607 or GRMZM2G358051 or LOC103646611 or GRMZM2G358051 or LOC100282413 or GRMZM2G358051 or LOC103648195 or GRMZM2G358051 or LOC103648197 or GRMZM2G358051 or LOC100273217 or GRMZM2G358051 or LOC100193894 or GRMZM2G358051 or LOC100282692 or GRMZM2G358051 or ts2 or GRMZM2G358051 or LOC100192507 or GRMZM2G358051 or LOC100272357 or GRMZM2G358051 or LOC100383565 or GRMZM2G358051 or LOC100286139 or GRMZM2G358051 or LOC542363 or GRMZM2G358051 or LOC103644286 or LOC100383092 or GRMZM2G118183 or LOC100383092 or GRMZM2G416110 or LOC100383092 or LOC100273168 or LOC100383092 or LOC103504713 or LOC100383092 or GRMZM2G059361 or LOC100383092 or LOC100272980 or LOC100383092 or LOC100272980 or LOC100383092 or LOC100272665 or LOC100383092 or LOC103639250 or LOC100383092 or LOC100282854 or LOC100383092 or LOC100384630 or LOC100383092 or LOC100381485 or LOC100383092 or LOC103633384 or LOC100383092 or LOC100216664 or LOC100383092 or LOC100280106 or LOC100383092 or LOC103629782 or LOC100383092 or LOC100273876 or LOC100383092 or LOC100282128 or LOC100383092 or LOC100284029 or LOC100383092 or LOC100274506 or LOC100383092 or LOC100277072 or LOC100383092 or gl8 or LOC100383092 or LOC542459 or LOC100383092 or LOC542364 or LOC100383092 or LOC100382854 or LOC100383092 or LOC103653730 or LOC100383092 or LOC100272578 or LOC100383092 or GRMZM2G005107 or LOC100383092 or LOC100191925 or LOC100383092 or LOC100286255 or LOC100383092 or LOC103646607 or LOC100383092 or LOC103646611 or LOC100383092 or LOC100282413 or LOC100383092 or LOC103648195 or LOC100383092 or LOC103648197 or LOC100383092 or LOC100273217 or LOC100383092 or LOC100193894 or LOC100383092 or LOC100282692 or LOC100383092 or ts2 or LOC100383092 or LOC100192507 or LOC100383092 or LOC100272357 or LOC100383092 or LOC100383565 or LOC100383092 or LOC100286139 or LOC100383092 or LOC542363 or LOC100383092 or LOC103644286 or GRMZM2G118183 or GRMZM2G416110 or GRMZM2G118183 or LOC100273168 or GRMZM2G118183 or LOC103504713 or GRMZM2G118183 or GRMZM2G059361 or GRMZM2G118183 or LOC100272980 or GRMZM2G118183 or LOC100272980 or GRMZM2G118183 or LOC100272665 or GRMZM2G118183 or LOC103639250 or GRMZM2G118183 or LOC100282854 or GRMZM2G118183 or LOC100384630 or GRMZM2G118183 or LOC100381485 or GRMZM2G118183 or LOC103633384 or GRMZM2G118183 or LOC100216664 or GRMZM2G118183 or LOC100280106 or GRMZM2G118183 or LOC103629782 or GRMZM2G118183 or LOC100273876 or GRMZM2G118183 or LOC100282128 or GRMZM2G118183 or LOC100284029 or GRMZM2G118183 or LOC100274506 or GRMZM2G118183 or LOC100277072 or GRMZM2G118183 or gl8 or GRMZM2G118183 or LOC542459 or GRMZM2G118183 or LOC542364 or GRMZM2G118183 or LOC100382854 or GRMZM2G118183 or LOC103653730 or GRMZM2G118183 or LOC100272578 or GRMZM2G118183 or GRMZM2G005107 or GRMZM2G118183 or LOC100191925 or GRMZM2G118183 or LOC100286255 or GRMZM2G118183 or LOC103646607 or GRMZM2G118183 or LOC103646611 or GRMZM2G118183 or LOC100282413 or GRMZM2G118183 or LOC103648195 or GRMZM2G118183 or LOC103648197 or GRMZM2G118183 or LOC100273217 or GRMZM2G118183 or LOC100193894 or GRMZM2G118183 or LOC100282692 or GRMZM2G118183 or ts2 or GRMZM2G118183 or LOC100192507 or GRMZM2G118183 or LOC100272357 or GRMZM2G118183 or LOC100383565 or GRMZM2G118183 or LOC100286139 or GRMZM2G118183 or LOC542363 or GRMZM2G118183 or LOC103644286 or GRMZM2G416110 or LOC100273168 or GRMZM2G416110 or LOC103504713 or GRMZM2G416110 or GRMZM2G059361 or GRMZM2G416110 or LOC100272980 or GRMZM2G416110 or LOC100272980 or GRMZM2G416110 or LOC100272665 or GRMZM2G416110 or LOC103639250 or GRMZM2G416110 or LOC100282854 or GRMZM2G416110 or LOC100384630 or GRMZM2G416110 or LOC100381485 or GRMZM2G416110 or LOC103633384 or GRMZM2G416110 or LOC100216664 or GRMZM2G416110 or LOC100280106 or GRMZM2G416110 or LOC103629782 or GRMZM2G416110 or LOC100273876 or GRMZM2G416110 or LOC100282128 or GRMZM2G416110 or LOC100284029 or GRMZM2G416110 or LOC100274506 or GRMZM2G416110 or LOC100277072 or GRMZM2G416110 or gl8 or GRMZM2G416110 or LOC542459 or GRMZM2G416110 or LOC542364 or GRMZM2G416110 or LOC100382854 or GRMZM2G416110 or LOC103653730 or GRMZM2G416110 or LOC100272578 or GRMZM2G416110 or GRMZM2G005107 or GRMZM2G416110 or LOC100191925 or GRMZM2G416110 or LOC100286255 or GRMZM2G416110 or LOC103646607 or GRMZM2G416110 or LOC103646611 or GRMZM2G416110 or LOC100282413 or GRMZM2G416110 or LOC103648195 or GRMZM2G416110 or LOC103648197 or GRMZM2G416110 or LOC100273217 or GRMZM2G416110 or LOC100193894 or GRMZM2G416110 or LOC100282692 or GRMZM2G416110 or ts2 or GRMZM2G416110 or LOC100192507 or GRMZM2G416110 or LOC100272357 or GRMZM2G416110 or LOC100383565 or GRMZM2G416110 or LOC100286139 or GRMZM2G416110 or LOC542363 or GRMZM2G416110 or LOC103644286 or LOC100273168 or LOC103504713 or LOC100273168 or GRMZM2G059361 or LOC100273168 or LOC100272980 or LOC100273168 or LOC100272980 or LOC100273168 or LOC100272665 or LOC100273168 or LOC103639250 or LOC100273168 or LOC100282854 or LOC100273168 or LOC100384630 or LOC100273168 or LOC100381485 or LOC100273168 or LOC103633384 or LOC100273168 or LOC100216664 or LOC100273168 or LOC100280106 or LOC100273168 or LOC103629782 or LOC100273168 or LOC100273876 or LOC100273168 or LOC100282128 or LOC100273168 or LOC100284029 or LOC100273168 or LOC100274506 or LOC100273168 or LOC100277072 or LOC100273168 or gl8 or LOC100273168 or LOC542459 or LOC100273168 or LOC542364 or LOC100273168 or LOC100382854 or LOC100273168 or LOC103653730 or LOC100273168 or LOC100272578 or LOC100273168 or GRMZM2G005107 or LOC100273168 or LOC100191925 or LOC100273168 or LOC100286255 or LOC100273168 or LOC103646607 or LOC100273168 or LOC103646611 or LOC100273168 or LOC100282413 or LOC100273168 or LOC103648195 or LOC100273168 or LOC103648197 or LOC100273168 or LOC100273217 or LOC100273168 or LOC100193894 or LOC100273168 or LOC100282692 or LOC100273168 or ts2 or LOC100273168 or LOC100192507 or LOC100273168 or LOC100272357 or LOC100273168 or LOC100383565 or LOC100273168 or LOC100286139 or LOC100273168 or LOC542363 or LOC100273168 or LOC103644286 or LOC103504713 or GRMZM2G059361 or LOC103504713 or LOC100272980 or LOC103504713 or LOC100272980 or LOC103504713 or LOC100272665 or LOC103504713 or LOC103639250 or LOC103504713 or LOC100282854 or LOC103504713 or LOC100384630 or LOC103504713 or LOC100381485 or LOC103504713 or LOC103633384 or LOC103504713 or LOC100216664 or LOC103504713 or LOC100280106 or LOC103504713 or LOC103629782 or LOC103504713 or LOC100273876 or LOC103504713 or LOC100282128 or LOC103504713 or LOC100284029 or LOC103504713 or LOC100274506 or LOC103504713 or LOC100277072 or LOC103504713 or gl8 or LOC103504713 or LOC542459 or LOC103504713 or LOC542364 or LOC103504713 or LOC100382854 or LOC103504713 or LOC103653730 or LOC103504713 or LOC100272578 or LOC103504713 or GRMZM2G005107 or LOC103504713 or LOC100191925 or LOC103504713 or LOC100286255 or LOC103504713 or LOC103646607 or LOC103504713 or LOC103646611 or LOC103504713 or LOC100282413 or LOC103504713 or LOC103648195 or LOC103504713 or LOC103648197 or LOC103504713 or LOC100273217 or LOC103504713 or LOC100193894 or LOC103504713 or LOC100282692 or LOC103504713 or ts2 or LOC103504713 or LOC100192507 or LOC103504713 or LOC100272357 or LOC103504713 or LOC100383565 or LOC103504713 or LOC100286139 or LOC103504713 or LOC542363 or LOC103504713 or LOC103644286 or GRMZM2G059361 or LOC100272980 or GRMZM2G059361 or LOC100272980 or GRMZM2G059361 or LOC100272665 or GRMZM2G059361 or LOC103639250 or GRMZM2G059361 or LOC100282854 or GRMZM2G059361 or LOC100384630 or GRMZM2G059361 or LOC100381485 or GRMZM2G059361 or LOC103633384 or GRMZM2G059361 or LOC100216664 or GRMZM2G059361 or LOC100280106 or GRMZM2G059361 or LOC103629782 or GRMZM2G059361 or LOC100273876 or GRMZM2G059361 or LOC100282128 or GRMZM2G059361 or LOC100284029 or GRMZM2G059361 or LOC100274506 or GRMZM2G059361 or LOC100277072 or GRMZM2G059361 or gl8 or GRMZM2G059361 or LOC542459 or GRMZM2G059361 or LOC542364 or GRMZM2G059361 or LOC100382854 or GRMZM2G059361 or LOC103653730 or GRMZM2G059361 or LOC100272578 or GRMZM2G059361 or GRMZM2G005107 or GRMZM2G059361 or LOC100191925 or GRMZM2G059361 or LOC100286255 or GRMZM2G059361 or LOC103646607 or GRMZM2G059361 or LOC103646611 or GRMZM2G059361 or LOC100282413 or GRMZM2G059361 or LOC103648195 or GRMZM2G059361 or LOC103648197 or GRMZM2G059361 or LOC100273217 or GRMZM2G059361 or LOC100193894 or GRMZM2G059361 or LOC100282692 or GRMZM2G059361 or ts2 or GRMZM2G059361 or LOC100192507 or GRMZM2G059361 or LOC100272357 or GRMZM2G059361 or LOC100383565 or GRMZM2G059361 or LOC100286139 or GRMZM2G059361 or LOC542363 or GRMZM2G059361 or LOC103644286 or LOC100272980 or LOC100272980 or LOC100272980 or LOC100272665 or LOC100272980 or LOC103639250 or LOC100272980 or LOC100282854 or LOC100272980 or LOC100384630 or LOC100272980 or LOC100381485 or LOC100272980 or LOC103633384 or LOC100272980 or LOC100216664 or LOC100272980 or LOC100280106 or LOC100272980 or LOC103629782 or LOC100272980 or LOC100273876 or LOC100272980 or LOC100282128 or LOC100272980 or LOC100284029 or LOC100272980 or LOC100274506 or LOC100272980 or LOC100277072 or LOC100272980 or gl8 or LOC100272980 or LOC542459 or LOC100272980 or LOC542364 or LOC100272980 or LOC100382854 or LOC100272980 or LOC103653730 or LOC100272980 or LOC100272578 or LOC100272980 or GRMZM2G005107 or LOC100272980 or LOC100191925 or LOC100272980 or LOC100286255 or LOC100272980 or LOC103646607 or LOC100272980 or LOC103646611 or LOC100272980 or LOC100282413 or LOC100272980 or LOC103648195 or LOC100272980 or LOC103648197 or LOC100272980 or LOC100273217 or LOC100272980 or LOC100193894 or LOC100272980 or LOC100282692 or LOC100272980 or ts2 or LOC100272980 or LOC100192507 or LOC100272980 or LOC100272357 or LOC100272980 or LOC100383565 or LOC100272980 or LOC100286139 or LOC100272980 or LOC542363 or LOC100272980 or LOC103644286 or LOC100272980 or LOC100272665 or LOC100272980 or LOC103639250 or LOC100272980 or LOC100282854 or LOC100272980 or LOC100384630 or LOC100272980 or LOC100381485 or LOC100272980 or LOC103633384 or LOC100272980 or LOC100216664 or LOC100272980 or LOC100280106 or LOC100272980 or LOC103629782 or LOC100272980 or LOC100273876 or LOC100272980 or LOC100282128 or LOC100272980 or LOC100284029 or LOC100272980 or LOC100274506 or LOC100272980 or LOC100277072 or LOC100272980 or gl8 or LOC100272980 or LOC542459 or LOC100272980 or LOC542364 or LOC100272980 or LOC100382854 or LOC100272980 or LOC103653730 or LOC100272980 or LOC100272578 or LOC100272980 or GRMZM2G005107 or LOC100272980 or LOC100191925 or LOC100272980 or LOC100286255 or LOC100272980 or LOC103646607 or LOC100272980 or LOC103646611 or

(continued) LOC100272980 or LOC100282413 or LOC100272980 or LOC103648195 or LOC100272980 or LOC103648197 or LOC100272980 or LOC100273217 or LOC100272980 or LOC100193894 or LOC100272980 or LOC100282692 or LOC100272980 or ts2 or LOC100272980